I48 (AGStecher/OMM12-Resource): thiamine salvage IV (yeast)
Organism: Bacteroides caecimuris
4 reactions and 2 genes.

reaction | equation | compartment | EC | gene rule | PMID
ATP:4-amino-5-hydroxymethyl-2-methylpyrimidine 5-phosphotransferase | ATP + Toxopyrimidine -> H+ + ADP + 4-Amino-5-phosphomethyl-2-methylpyrimidine | cytosol | 2.7.1.49 | QQR17468_1 | -
ATP:4-amino-2-methyl-5-phosphomethylpyrimidine phosphotransferase | H+ + ATP + 4-Amino-5-phosphomethyl-2-methylpyrimidine <-> ADP + 4-Amino-2-methyl-5-diphosphomethylpyrimidine | cytosol | 2.7.4.7 | QQR17468_1 | -
2-methyl-4-amino-5-hydroxymethylpyrimidine-diphosphate:4-methyl-5-(2-phosphoethyl)-thiazole 2-methyl-4-aminopyridine-5-methenyltransferase | 4-Methyl-5--2-phosphoethyl-thiazole + 4-Amino-2-methyl-5-diphosphomethylpyrimidine -> PPi + Thiamine phosphate | cytosol | 2.5.1.3 | QQR17359_1 | -
thiamine-phosphate diphosphorylase | H+ + 4-Amino-2-methyl-5-diphosphomethylpyrimidine + 2-(2-Carboxy-4-methylthiazol-5-yl)ethyl phosphate -> CO2 + PPi + Thiamine phosphate | cytosol | 2.5.1.3 | QQR17359_1 | -